One subsystem of Genome-scale metabolic model for hepatocytes, iHepatocytes2322 (SysBioChalmers/EnzymeConstrained_humanModels), a genome-scale metabolic model of Homo sapiens: 28 reactions and 28 genes.

- phenylalanine_C9H11NO2 -> CO2_CO2 + phenethylamine_C8H11N in the cytosol. HMR_4681 (EC 4.1.1.28), encoded by DDC.
- H2O_H2O + O2_O2 + phenethylamine_C8H11N -> H2O2_H2O2 + NH3_NH3 + phenylacetaldehyde_C8H8O in the cytosol. HMR_4682 (EC 1.4.3.4, 1.4.3.21), encoded by (AOC1) or (MAOB) or (AOC3) or (AOC2) or (MAOA).
- 2 H+_H + H2O2_H2O2 + 2 iodide_I -> 2 H2O_H2O + iodine_I2 in the cytosol. HMR_6988 (EC 1.11.1.8), encoded by TPO.
- H2O_H2O + NAD+_C21H28N7O14P2 + phenylacetaldehyde_C8H8O -> H+_H + NADH_C21H29N7O14P2 + phenylacetate_C8H8O2 in the cytosol. HMR_4683 (EC 1.2.1.5, 1.2.1.39), encoded by (ALDH3B1) or (ALDH3A1) or (ALDH3B2) or (ALDH1A3).
- H+_H + NADPH_C21H30N7O17P3 + phenylacetate_C8H8O2 <-> H2O_H2O + NADP+_C21H29N7O17P3 + phenylacetaldehyde_C8H8O in the cytosol. HMR_4686 (EC 1.2.1.5), encoded by (ALDH3B1) or (ALDH3A1) or (ALDH3B2) or (ALDH1A3).
- gentisate aldehyde_C7H6O3 + H2O_H2O + NAD+_C21H28N7O14P2 -> 2,5-dihydroxybenzoate_C7H6O4 + H+_H + NADH_C21H29N7O14P2 in the cytosol. HMR_4703 (EC 1.2.1.29), encoded by AOX1.
- H+_H + NADPH_C21H30N7O17P3 + O2_O2 -> H2O2_H2O2 + NADP+_C21H29N7O17P3 in the cytosol. HMR_7701 (EC 1.11.1.-, 1.6.3.1), encoded by (DUOX1) or (DUOX2).
- formaldehyde_CH2O + GSH_C10H17N3O6S + NAD+_C21H28N7O14P2 <-> formylglutathione_C11H17N3O7S + H+_H + NADH_C21H29N7O14P2 in the cytosol. HMR_8530 (EC 1.1.1.1), encoded by (ADHFE1) or (ADH6) or (ADH1A) or (ADH7) or (ADH1B) or (ADH5) or (ADH4) or (ADH1C).
- gentisate aldehyde_C7H6O3 + H2O_H2O + O2_O2 -> 2,5-dihydroxybenzoate_C7H6O4 + H2O2_H2O2 in the cytosol. HMR_4704 (EC 1.2.3.1), encoded by AOX1.
- H2O_H2O + methylamine_CH5N + O2_O2 -> formaldehyde_CH2O + H2O2_H2O2 + NH3_NH3 in the cytosol. HMR_8529 (EC 1.4.3.6, 1.4.3.21, 1.4.3.22), encoded by (AOC1) or (AOC3) or (AOC2).
- formaldehyde_CH2O + GSH_C10H17N3O6S <-> hydroxymethylglutathione_C11H19N3O7S in the cytosol. HMR_3935 (EC 4.4.1.22), encoded by HMGCL.
- 3-iodo-L-tyrosine_C9H10INO3 + iodine_I2 -> 3,5-diiodo-L-tyrosine_C9H9I2NO3 + H+_H + iodide_I in the cytosol. HMR_8543 (EC 1.11.1.8), encoded by TPO.
- iodine_I2 + tyrosine_C9H11NO3 -> 3-iodo-L-tyrosine_C9H10INO3 + H+_H + iodide_I in the cytosol. HMR_8544 (EC 1.11.1.8), encoded by TPO.
- homogentisate_C8H8O4 + NADPH_C21H30N7O17P3 + O2_O2 -> CO2_CO2 + gentisate aldehyde_C7H6O3 + H+_H + H2O_H2O + NADP+_C21H29N7O17P3 in the cytosol. HMR 4702 (EC 4.1.1.-), no gene assigned.
- dopamine_C8H11NO2 + PAPS_C10H15N5O13P2S -> dopamine-3-O-sulfate_C8H11NO5S + PAP_C10H15N5O10P2 in the cytosol. HMR_7689 (EC 2.8.2.1), encoded by (SULT1A1) or (SULT1A2).
- noradrenaline_C8H11NO3 + PAPS_C10H15N5O13P2S -> norepinephrine sulfate_C8H11NO6S + PAP_C10H15N5O10P2 in the cytosol. HMR_8094, encoded by SLX1A-SULT1A3.
- 2 2-carboxy-2,3-dihydro-5,6-dihydroxyindole_C9H9NO4 + O2_O2 -> 2 H2O_H2O + 2 L-dopachrome_C9H7NO4 in the cytosol. HMR_8533 (EC 1.14.18.1), encoded by TYR.
- L-dopachrome_C9H7NO4 -> CO2_CO2 + 5,6-dihydroxyindole_C8H7NO2 in the cytosol. HMR_9733, no gene assigned.
- O2_O2 + 2 5,6-dihydroxyindole_C8H7NO2 -> 2 H2O_H2O + 2 indole-5,6-quinone_C8H5NO2 in the cytosol. HMR_9734 (EC 1.14.18.1), encoded by TYR.
- 5,6-dihydroxyindole-2-carboxylate_C9H7NO4 + O2_O2 + indole-5,6-quinone_C8H5NO2 -> H2O_H2O + eumelanin in the cytosol. HMR_8540, no gene assigned.
- PAPS_C10H15N5O13P2S + triiodothyronine_C15H12I3NO4 -> 3,5,3-triiodothyronine-4-sulfate_C15H12I3NO7S + PAP_C10H15N5O10P2 in the cytosol. HMR_8534 (EC 2.8.2.1), encoded by (SULT1A1) or (SULT1A2).
- PAPS_C10H15N5O13P2S + tyramine_C8H11NO -> PAP_C10H15N5O10P2 + tyramine-O-sulfate_C8H11NO4S in the cytosol. HMR_8535 (EC 2.8.2.1), encoded by (SULT1A1) or (SULT1A2).
- O2_O2 + tetrahydrobiopterin_C9H15N5O3 + tyrosine_C9H11NO3 -> 4alpha-hydroxytetrahydrobiopterin_C9H15N5O4 + L-dopa_C9H11NO4 in the cytosol. HMR_8537 (EC 1.14.16.2), encoded by TH.
- 2 L-dopa_C9H11NO4 + O2_O2 -> 2 H2O_H2O + 2 L-dopaquinone_C9H9NO4 in the cytosol. HMR_8542 (EC 1.14.18.1), encoded by TYR.
- O2_O2 + 2 tyrosine_C9H11NO3 -> 2 L-dopa_C9H11NO4 in the cytosol. HMR_8541 (EC 1.14.18.1), encoded by TYR.
- 2 4-coumarate_C9H8O3 + O2_O2 -> 2 caffeate_C9H8O4 in the cytosol. HMR_8630 (EC 1.14.18.1), encoded by TYR.
- H2O_H2O + NAD+_C21H28N7O14P2 + phenylacetaldehyde_C8H8O -> H+_H + NADH_C21H29N7O14P2 + phenylacetate_C8H8O2 in the mitochondrion. HMR_4685 (EC 1.2.1.5, 1.2.1.39), encoded by (ALDH3B1) or (ALDH3A1) or (ALDH3B2) or (ALDH1A3).
- H+_H + NADPH_C21H30N7O17P3 + phenylacetate_C8H8O2 <-> H2O_H2O + NADP+_C21H29N7O17P3 + phenylacetaldehyde_C8H8O in the mitochondrion. HMR_4687 (EC 1.2.1.5), encoded by (ALDH3B1) or (ALDH3A1) or (ALDH3B2) or (ALDH1A3).

Genes: HMGCL, DDC, AOC1, MAOB, AOC3, AOC2, MAOA, ALDH3B1, ALDH3A1, ALDH3B2, ALDH1A3, AOX1, TPO, SULT1A1, SULT1A2, DUOX1, DUOX2, SLX1A-SULT1A3, ADHFE1, ADH6, ADH1A, ADH7, ADH1B, ADH5, ADH4, ADH1C, TYR, TH

Subsystem: Tyrosine metabolism